Cardiolipin Biosynthesis CL(i-12:0/i-18:0/18:2(9Z,11Z)/i-12:0) (SMP0053007, PW053915)

Organism: Homo sapiens
Category: Disease

Steps:
1. NADH + Dihydroxyacetone phosphate + Hydrogen Ion => NAD + Glycerol 3-phosphate; enzyme: Glycerol-3-phosphate dehydrogenase [NAD(+)], cytoplasmic (GPD1)
2. Isododecanoyl-CoA + Glycerol 3-phosphate => Coenzyme A + LPA(i-12:0/0:0); enzyme: Glycerol-3-phosphate acyltransferase 1, mitochondrial (GPAM)
3. LPA(i-12:0/0:0) + Isooctadecanoyl-CoA => Coenzyme A + PA(i-12:0/i-18:0); enzyme: 1-acyl-sn-glycerol-3-phosphate acyltransferase epsilon (AGPAT5)
4. Cytidine triphosphate + PA(i-12:0/i-18:0) => CDP-DG(i-12:0/i-18:0) + Pyrophosphate; enzyme: Phosphatidate cytidylyltransferase 2 (CDS2); EC 2.7.7.41
5. CDP-DG(i-12:0/i-18:0) + Glycerol 3-phosphate => Cytidine monophosphate + PGP(i-12:0/i-18:0); enzyme: CDP-diacylglycerol--glycerol-3-phosphate 3-phosphatidyltransferase, mitochondrial (PGS1); EC 2.7.8.5
6. Water + PGP(i-12:0/i-18:0) => PG(i-12:0/i-18:0) + Phosphate; enzyme: Phosphatidylglycerophosphatase and protein-tyrosine phosphatase 1 (PTPMT1)
7. CDP-DG(18:2(9Z,11Z)/i-12:0) + PG(i-12:0/i-18:0) => Cytidine monophosphate + CL(i-12:0/i-18:0/18:2(9Z,11Z)/i-12:0); enzyme: Cardiolipin synthase (CRLS1)

Linked pathways:
Glycolysis via Dihydroxyacetone phosphate

Proteins:
Phosphatidate cytidylyltransferase 2 (CDS2, O95674); Cardiolipin synthase (CRLS1, Q9UJA2); CDP-diacylglycerol--glycerol-3-phosphate 3-phosphatidyltransferase, mitochondrial (PGS1, Q32NB8); Glycerol-3-phosphate acyltransferase 1, mitochondrial (GPAM, Q9HCL2); Glycerol-3-phosphate dehydrogenase [NAD(+)], cytoplasmic (GPD1, P21695); Phosphatidylglycerophosphatase and protein-tyrosine phosphatase 1 (PTPMT1, Q8WUK0); 1-acyl-sn-glycerol-3-phosphate acyltransferase epsilon (AGPAT5, Q9NUQ2)

Metabolites:
CDP-DG(18:2(9Z,11Z)/i-12:0); CDP-DG(i-12:0/i-18:0); CL(i-12:0/i-18:0/18:2(9Z,11Z)/i-12:0); Coenzyme A; Cytidine monophosphate; Cytidine triphosphate; Dihydroxyacetone phosphate; Glycerol 3-phosphate; Hydrogen Ion; Isododecanoyl-CoA; Isooctadecanoyl-CoA; LPA(i-12:0/0:0); NAD; NADH; PA(i-12:0/i-18:0); PG(i-12:0/i-18:0); PGP(i-12:0/i-18:0); Phosphate; Pyrophosphate; Water

Description:
Cardiolipin (CL) is an important component of the inner mitochondrial membrane where it constitutes about 20% of the total lipid composition. It is essential for the optimal function of numerous enzymes that are involved in mitochondrial energy metabolism. (Wikipedia) Cardiolipin biosynthesis occurs mainly in the mitochondria, but there also exists an alternative synthesis route for CDP-diacylglycerol that takes place in the endoplasmic reticulum. This second route may supplement this pathway. All membrane-localized enzymes are coloured dark green in the image. First, dihydroxyacetone phosphate (or glycerone phosphate) from glycolysis is used by the cytosolic enzyme glycerol-3-phosphate dehydrogenase [NAD(+)] to synthesize sn-glycerol 3-phosphate. Second, the mitochondrial outer membrane enzyme glycerol-3-phosphate acyltransferase esterifies an acyl-group to the sn-1 position of sn-glycerol 3-phosphate to form 1-acyl-sn-glycerol 3-phosphate (lysophosphatidic acid or LPA). Third, the enzyme 1-acyl-sn-glycerol-3-phosphate acyltransferase converts LPA into phosphatidic acid (PA or 1,2-diacyl-sn-glycerol 3-phosphate) by esterifying an acyl-group to the sn-2 position of the glycerol backbone. PA is then transferred to the inner mitochondrial membrane to continue cardiolipin synthesis. Fourth, magnesium-dependent phosphatidate cytidylyltransferase catalyzes the conversion of PA into CDP-diacylglycerol. Fifth, CDP-diacylglycerol--glycerol-3-phosphate 3-phosphatidyltransferase synthesizes phosphatidylglycerophosphate (PGP). Sixth, phosphatidylglycerophosphatase and protein-tyrosine phosphatase dephosphorylates PGP to form phosphatidylglycerol (PG). Last, cardiolipin synthase catalyzes the synthesis of cardiolipin by transferring a phosphatidyl group from a second CDP-diacylglycerol to PG. It requires a divalent metal cation cofactor. Newly synthesized cardiolipins undergo remodeling, a process carried out by the enzyme tafazzin. A mutated tafazzin gene disrupts this post-synthetic remodeling and causes Barth syndrome (BTHS), an X-linked human disease (PMID: 16973164). BTHS patients seem to lack acyl specificity and consequently, many potential cardiolipin species can exist (PMID: 16226238).

References:
PMID 16678169, PMID 21173190, PMID 22409430, PMID 18238778, PMID 16460752, PMID 24549054, PMID 7772607, PMID 14702039, PMID 17974005